One subsystem of Lactobacillus ingluviei strain DSM 14792 (Tjmoutinho/Lactobacillus), a genome-scale metabolic model of Limosilactobacillus ingluviei: 3 reactions and 3 genes.
The model file names no subsystems; reactions are grouped by the subsystem or pathway that their identifiers have in BiGG, VMH, KEGG or MetaCyc, so a group may be only a fragment of its pathway.

1. glutamate racemase, EC 5.1.1.3
   L-Glutamate <=> D-Glutamate  (cytosol)
   Genes: 148604_._4_._peg_._882 or 148604_._4_._peg_._1465

2. UDP-N-acetylmuramoyl-L-alanine:D-glutamate ligase(ADP-forming), EC 6.3.2.9
   ATP + D-Glutamate + UDP-N-acetylmuramoyl-L-alanine => ADP + Phosphate + H+ + UDP-N-acetylmuramoyl-L-alanyl-D-glutamate  (cytosol)
   Genes: 148604_._4_._peg_._200

3. UDP-N-acetylmuramate:L-alanine ligase (ADP-forming), EC 6.3.2.8
   ATP + L-Alanine + UDP-MurNAc => ADP + Phosphate + H+ + UDP-N-acetylmuramoyl-L-alanine  (cytosol)

Subsystem: D-Glutamine and D-glutamate metabolism